AGORA2 Acinetobacter radioresistens SH164: Inositol phosphate metabolism
Organism: Acinetobacter radioresistens SH164
9 reactions and 13 genes.

- Water + 1-phosphatidyl-1D-myo-inositol 3,4-bisphosphate(5-) => 1-phosphatidyl-1D-myo-inositol 3-phosphate(3-) + hydrogenphosphate in the cytosol. 1-Phosphatidyl-1D-Myo-Inositol-3, 4-Bisphosphate 4-Phosphohydrolase (EC 3.1.3.66), encoded by HMPREF0018_RS01405. Rhea 17196; KEGG R07299.
- ATP + 1D-myo-inositol 1,4,5-trisphosphate(6-) => ADP + proton + 1D-myo-inositol 1,3,4,5-tetrakisphosphate(8-) in the cytosol. Inositol-1, 4, 5-Trisphosphate 3-Kinase, encoded by HMPREF0018_RS01860 or WP_005014713.1. MetaNetX MNXR101564.
- Water + 1D-myo-inositol 1-phosphate(2-) => myo-inositol + hydrogenphosphate in the cytosol. Myo-Inositol 1-Phosphatase (EC 3.1.3.25), encoded by HMPREF0018_RS12015. Rhea 27673; KEGG R01185; MetaNetX MNXR101570.
- Water + 1D-myo-Inositol 3,4-bisphosphate => 1D-myo-inositol 3-phosphate(2-) + hydrogenphosphate in the cytosol. Inositol-3, 4-Bisphosphate 4-Phosphatase (EC 3.1.3.66), encoded by HMPREF0018_RS01405. MetaNetX MNXR100776.
- Water + 1D-myo-inositol 3-phosphate(2-) => myo-inositol + hydrogenphosphate in the cytosol. Myo-Inositol 3-Phosphatase (EC 3.1.3.25), encoded by HMPREF0018_RS12015. Rhea 30742; KEGG R01187; MetaNetX MNXR101574.
- Water + 1D-myo-inositol 4-phosphate(2-) => myo-inositol + hydrogenphosphate in the cytosol. Myo-Inositol 4-Phosphatase (EC 3.1.3.25), encoded by HMPREF0018_RS12015. Rhea 30738; KEGG R01186; MetaNetX MNXR101579.
- Water + myo-inositol hexakisphosphate(12-) <=> myo-inositol 1,3,4,5,6-pentakisphosphate(10-) + hydrogenphosphate in the cytosol. myo-Inositol-hexakisphosphate 6-phosphohydrolase, encoded by HMPREF0018_RS07285 or HMPREF0018_RS04675 or HMPREF0018_RS10600 or serB [WP_005017734.1] or WP_005019403.1 or HMPREF0018_RS13060 or WP_005404312.1.
- Water + 1-phosphatidyl-1D-myo-inositol 3,4,5-trisphosphate(7-) <=> phosphatidylinositol 4,5-bisphosphate + hydrogenphosphate in the cytosol. Phosphatidylinositol-3,4,5-trisphosphate 3-phosphohydrolase, encoded by WP_005014981.1.
- ATP + 1-phosphatidyl-1D-myo-inositol 4-phosphate(3-) <=> ADP + proton + phosphatidylinositol 4,5-bisphosphate in the cytosol. ATP:1-phosphatidyl-1D-myo-inositol-4-phosphate 5-phosphotransferase, encoded by WP_005024215.1.

Genes: HMPREF0018_RS01405, HMPREF0018_RS01860, WP_005014713.1, HMPREF0018_RS12015, HMPREF0018_RS07285, HMPREF0018_RS04675, HMPREF0018_RS10600, serB, WP_005019403.1, HMPREF0018_RS13060, WP_005404312.1, WP_005014981.1, WP_005024215.1